output (mishakula-group/BioEMMA_article): L-glutamate degradation V (via hydroxyglutarate)
Organism: an organism or community that the file does not name
56 reactions and 17 genes.

- H2O + NAD + L-Glutamate <-> H+ + NH3 + NADH + 2-Oxoglutarate in the cytosol. L-Glutamate:NAD+ oxidoreductase (deaminating) (EC 1.4.1.3), encoded by BJKHBEAE_00227.
- NAD + (S)-2-Hydroxyglutarate <-> H+ + NADH + 2-Oxoglutarate in the cytosol. (S)-alpha-hydroxyglutarate dehydrogenase (EC 1.1.1.399), encoded by BJKHBEAE_02374.
- NAD + 2-Hydroxyglutarate <-> H+ + NADH + 2-Oxoglutarate in the cytosol. rxn11732 (EC 1.1.1.399), encoded by BJKHBEAE_02374.
- NAD + (R)-2-Hydroxyglutarate <-> H+ + NADH + 2-Oxoglutarate in the cytosol. KETOGLUTREDUCT-RXN (EC 1.1.1.399), encoded by BJKHBEAE_02374.
- CoA + 3-Oxoadipyl-CoA -> Acetyl-CoA + Succinyl-CoA in the cytosol. Succinyl-CoA:acetyl-CoA C-acyltransferase (EC 2.3.1.16, 2.3.1.9), encoded by BJKHBEAE_00895 or BJKHBEAE_00962 or BJKHBEAE_01083 or BJKHBEAE_03118 or BJKHBEAE_04013.
- 2 Acetyl-CoA <-> CoA + Acetoacetyl-CoA in the cytosol. Acetyl-CoA:acetyl-CoA C-acetyltransferase (EC 2.3.1.16, 2.3.1.9), encoded by BJKHBEAE_00895 or BJKHBEAE_00962 or BJKHBEAE_01083 or BJKHBEAE_03118 or BJKHBEAE_04013.
- Acetate + Acetoacetyl-CoA <-> Acetyl-CoA + Acetoacetate in the cytosol. Acetoacetyl-CoA:acetate CoA-transferase (EC 2.8.3.1, 2.8.3.8), encoded by BJKHBEAE_01085 and BJKHBEAE_01086.
- Acetyl-CoA + Propionyl-CoA <-> CoA + 2-Methylacetoacetyl-CoA in the cytosol. acetyl-CoA:propanoyl-CoA 2-C-acetyltransferase (EC 2.3.1.16, 2.3.1.9), encoded by BJKHBEAE_00895 or BJKHBEAE_00962 or BJKHBEAE_01083 or BJKHBEAE_03118 or BJKHBEAE_04013.
- Acetyl-CoA + Propionate <-> Acetate + Propionyl-CoA in the cytosol. Acetyl-CoA:propanoate CoA-transferase (EC 2.8.3.1, 2.8.3.8), encoded by (BJKHBEAE_00295 or BJKHBEAE_01086) and BJKHBEAE_01085.
- Acetate + Butyryl-CoA <-> Acetyl-CoA + Butyrate in the cytosol. Butanoyl-CoA:acetate CoA-transferase (EC 2.8.3.1, 2.8.3.8), encoded by (BJKHBEAE_00295 or BJKHBEAE_01086) and BJKHBEAE_01085.
- Acetyl-CoA + Butyryl-CoA <-> CoA + 3-Oxohexanoyl-CoA in the cytosol. butanoyl-CoA:acetyl-CoA C-butanoyltransferase (EC 2.3.1.16, 2.3.1.9), encoded by BJKHBEAE_00895 or BJKHBEAE_00962 or BJKHBEAE_01083 or BJKHBEAE_03118 or BJKHBEAE_04013.
- NAD + (S)-Hydroxyhexanoyl-CoA <-> H+ + NADH + 3-Oxohexanoyl-CoA in the cytosol. (S)-Hydroxyhexanoyl-CoA:NAD+ oxidoreductase (EC 1.1.1.35), encoded by BJKHBEAE_00963 or BJKHBEAE_03119 or BJKHBEAE_04011.
- Acetyl-CoA + Octanoyl-CoA <-> CoA + 3-Oxodecanoyl-CoA in the cytosol. Octanoyl-CoA:acetyl-CoA C-acyltransferase (EC 2.3.1.16, 2.3.1.9), encoded by BJKHBEAE_00895 or BJKHBEAE_00962 or BJKHBEAE_01083 or BJKHBEAE_03118 or BJKHBEAE_04013.
- NAD + (S)-Hydroxydecanoyl-CoA <-> H+ + NADH + 3-Oxodecanoyl-CoA in the cytosol. (S)-Hydroxydecanoyl-CoA:NAD+ oxidoreductase (EC 1.1.1.35), encoded by BJKHBEAE_00963 or BJKHBEAE_03119 or BJKHBEAE_04011.
- Acetyl-CoA + Myristoyl-CoA <-> CoA + 3-Oxopalmitoyl-CoA in the cytosol. myristoyl-CoA:acetylCoA C-myristoyltransferase (EC 2.3.1.16, 2.3.1.9), encoded by BJKHBEAE_00895 or BJKHBEAE_00962 or BJKHBEAE_01083 or BJKHBEAE_03118 or BJKHBEAE_04013.
- NAD + (S)-3-Hydroxyhexadecanoyl-CoA <-> H+ + NADH + 3-Oxopalmitoyl-CoA in the cytosol. (S)-3-Hydroxyhexadecanoyl-CoA:NAD+ oxidoreductase (EC 1.1.1.35), encoded by BJKHBEAE_00963 or BJKHBEAE_03119 or BJKHBEAE_04011.
- Acetyl-CoA + Decanoyl-CoA <-> CoA + 3-Oxododecanoyl-CoA in the cytosol. Decanoyl-CoA:acetyl-CoA C-acyltransferase (EC 2.3.1.16, 2.3.1.9), encoded by BJKHBEAE_00895 or BJKHBEAE_00962 or BJKHBEAE_01083 or BJKHBEAE_03118 or BJKHBEAE_04013.
- NAD + (S)-3-Hydroxydodecanoyl-CoA <-> H+ + NADH + 3-Oxododecanoyl-CoA in the cytosol. (S)-3-Hydroxydodecanoyl-CoA:NAD+ oxidoreductase (EC 1.1.1.35), encoded by BJKHBEAE_00963 or BJKHBEAE_03119 or BJKHBEAE_04011.
- Acetyl-CoA + Hexanoyl-CoA <-> CoA + 3-Oxooctanoyl-CoA in the cytosol. Hexanoyl-CoA:acetyl-CoA C-acyltransferase (EC 2.3.1.16, 2.3.1.9), encoded by BJKHBEAE_00895 or BJKHBEAE_00962 or BJKHBEAE_01083 or BJKHBEAE_03118 or BJKHBEAE_04013.
- NAD + (S)-Hydroxyoctanoyl-CoA <-> H+ + NADH + 3-Oxooctanoyl-CoA in the cytosol. (S)-Hydroxyoctanoyl-CoA:NAD+ oxidoreductase (EC 1.1.1.35), encoded by BJKHBEAE_00963 or BJKHBEAE_03119 or BJKHBEAE_04011.
- CoA + Benzoyl acetyl-CoA <-> H+ + Acetyl-CoA + Benzoyl-CoA in the cytosol. rxn03796 (EC 2.3.1.16, 2.3.1.9), encoded by BJKHBEAE_00895 or BJKHBEAE_00962 or BJKHBEAE_01083 or BJKHBEAE_03118 or BJKHBEAE_04013.
- Acetate + Lactoyl-CoA <-> H+ + L-Lactate + Acetyl-CoA in the cytosol. rxn03798 (EC 2.8.3.1, 2.8.3.8), encoded by (BJKHBEAE_00295 or BJKHBEAE_01086) and BJKHBEAE_01085.
- Acetyl-CoA + Acyl-CoA <-> CoA + 3-Oxoacyl-CoA in the cytosol. Acyl-CoA:acetyl-CoA C-acyltransferase (EC 2.3.1.16, 2.3.1.9), encoded by BJKHBEAE_00895 or BJKHBEAE_00962 or BJKHBEAE_01083 or BJKHBEAE_03118 or BJKHBEAE_04013.
- NAD + (S)-3-Hydroxyacyl-CoA <-> H+ + NADH + 3-Oxoacyl-CoA in the cytosol. (3S)-3-Hydroxyacyl-CoA:NAD+ oxidoreductase (EC 1.1.1.35), encoded by BJKHBEAE_00963 or BJKHBEAE_03119 or BJKHBEAE_04011.
- Acetyl-CoA + Lauroyl-CoA <-> CoA + 3-Oxotetradecanoyl-CoA in the cytosol. Lauroyl-CoA:acetyl-CoA C-acyltransferase (EC 2.3.1.16, 2.3.1.9), encoded by BJKHBEAE_00895 or BJKHBEAE_00962 or BJKHBEAE_01083 or BJKHBEAE_03118 or BJKHBEAE_04013.
- H+ + NADH + 3-Oxotetradecanoyl-CoA -> NAD + (S)-3-Hydroxytetradecanoyl-CoA in the cytosol. (S)-3-Hydroxytetradecanoyl-CoA:NAD+ oxidoreductase (EC 1.1.1.35), encoded by BJKHBEAE_00963 or BJKHBEAE_03119 or BJKHBEAE_04011.
- H+ + Acetyl-CoA + 3-Hydroxy-5-oxohexanoate <-> Acetate + 3-Hydroxy-5-oxohexanoyl-CoA in the cytosol. 3-hydroxy-5-oxohexanoyl-CoA:acetate CoA-transferase (EC 2.8.3.1, 2.8.3.8), encoded by (BJKHBEAE_00295 or BJKHBEAE_01086) and BJKHBEAE_01085.
- Acetate + Acyl-CoA -> H+ + Acetyl-CoA + Alkanate in the cytosol. Acyl-CoA:acetate CoA-transferase (EC 2.8.3.1, 2.8.3.8), encoded by (BJKHBEAE_00295 or BJKHBEAE_01086) and BJKHBEAE_01085.
- Acetyl-CoA + OPC6-CoA <-> CoA + 3-Oxo-OPC8-CoA in the cytosol. rxn07681 (EC 2.3.1.16, 2.3.1.9), encoded by BJKHBEAE_00895 or BJKHBEAE_00962 or BJKHBEAE_01083 or BJKHBEAE_03118 or BJKHBEAE_04013.
- NAD + 3-Hydroxy-OPC8-CoA <-> H+ + NADH + 3-Oxo-OPC8-CoA in the cytosol. rxn07680 (EC 1.1.1.35), encoded by BJKHBEAE_00963 or BJKHBEAE_03119 or BJKHBEAE_04011.
- Acetyl-CoA + OPC4-CoA <-> CoA + 3-Oxo-OPC6-CoA in the cytosol. rxn07685 (EC 2.3.1.16, 2.3.1.9), encoded by BJKHBEAE_00895 or BJKHBEAE_00962 or BJKHBEAE_01083 or BJKHBEAE_03118 or BJKHBEAE_04013.
- NAD + 3-Hydroxy-OPC6-CoA <-> H+ + NADH + 3-Oxo-OPC6-CoA in the cytosol. rxn07684 (EC 1.1.1.35), encoded by BJKHBEAE_00963 or BJKHBEAE_03119 or BJKHBEAE_04011.
- Acetyl-CoA + (+)-7-Isojasmonic acid CoA <-> CoA + 3-Oxo-OPC4-CoA in the cytosol. rxn07689 (EC 2.3.1.16, 2.3.1.9), encoded by BJKHBEAE_00895 or BJKHBEAE_00962 or BJKHBEAE_01083 or BJKHBEAE_03118 or BJKHBEAE_04013.
- NAD + 3-Hydroxy-OPC4-CoA <-> H+ + NADH + 3-Oxo-OPC4-CoA in the cytosol. rxn07688 (EC 1.1.1.35), encoded by BJKHBEAE_00963 or BJKHBEAE_03119 or BJKHBEAE_04011.
- Acetyl-CoA + (4Z,7Z,10Z,13Z,16Z,19Z)-Docosahexaenoyl-CoA <-> CoA + (6Z,9Z,12Z,15Z,18Z,21Z)-3-Oxotetracosahexa-6,9,12,15,18,21-enoyl-CoA in the cytosol. rxn07727 (EC 2.3.1.16, 2.3.1.9), encoded by BJKHBEAE_00895 or BJKHBEAE_00962 or BJKHBEAE_01083 or BJKHBEAE_03118 or BJKHBEAE_04013.
- Acetyl-CoA + (4Z,7Z,10Z,13Z,16Z)-Docosapentaenoyl-CoA <-> CoA + (6Z,9Z,12Z,15Z,18Z)-3-Oxotetracosapenta-6,9,12,15,18-enoyl-CoA in the cytosol. rxn07743 (EC 2.3.1.16, 2.3.1.9), encoded by BJKHBEAE_00895 or BJKHBEAE_00962 or BJKHBEAE_01083 or BJKHBEAE_03118 or BJKHBEAE_04013.
- CoA + 7-Methyl-3-oxo-6-octenoyl-CoA <-> Acetyl-CoA + 5-Methylhex-4-enoyl-CoA in the cytosol. 7-methyl-3-oxo-6-octenoyl-CoA:acetyl-CoA C-acyltransferase (EC 2.3.1.16, 2.3.1.9), encoded by BJKHBEAE_00895 or BJKHBEAE_00962 or BJKHBEAE_01083 or BJKHBEAE_03118 or BJKHBEAE_04013.
- CoA + 5-Methyl-3-oxo-4-hexenoyl-CoA <-> H+ + Acetyl-CoA + Dimethylacryloyl-CoA in the cytosol. 3-methylcrotonyl-CoA:acetyl-CoA C-acyltransferase (EC 2.3.1.16, 2.3.1.9), encoded by BJKHBEAE_00895 or BJKHBEAE_00962 or BJKHBEAE_01083 or BJKHBEAE_03118 or BJKHBEAE_04013.
- Acetyl-CoA + Hexanoate <-> Acetate + Hexanoyl-CoA in the cytosol. Acetyl-CoA:hexanoate-CoA transferase (EC 2.8.3.1, 2.8.3.8), encoded by (BJKHBEAE_00295 or BJKHBEAE_01086) and BJKHBEAE_01085.
- Propionate + Lactoyl-CoA <-> H+ + L-Lactate + Propionyl-CoA in the cytosol. lactoyl-CoA:propanoate CoA-transferase (EC 2.8.3.1, 2.8.3.8), encoded by (BJKHBEAE_00295 or BJKHBEAE_01086) and BJKHBEAE_01085.
- NAD + (S)-3-Hydroxybutyryl-CoA <-> H+ + NADH + Acetoacetyl-CoA in the cytosol. (S)-3-Hydroxybutanoyl-CoA:NAD+ oxidoreductase (EC 1.1.1.35), encoded by BJKHBEAE_00963 or BJKHBEAE_03119 or BJKHBEAE_04011.
- (S)-3-Hydroxybutyryl-CoA <-> H2O + Crotonyl-CoA in the cytosol. (S)-3-Hydroxybutanoyl-CoA hydro-lyase (EC 4.2.1.55), encoded by BJKHBEAE_04003.
- (R)-3-Hydroxybutanoyl-CoA <-> H2O + Crotonyl-CoA in the cytosol. (3R)-3-Hydroxybutanoyl-CoA hydro-lyase (EC 4.2.1.55), encoded by BJKHBEAE_04003.
- H2O + H+ + Crotonyl-CoA <-> 3-Hydroxybutanoyl-CoA in the cytosol. rxn03874 (EC 4.2.1.55), encoded by BJKHBEAE_04003.
- Glutaconyl-1-CoA -> CO2 + Crotonyl-CoA in the cytosol. Glutaconyl-1-CoA carboxy-lyase (EC 1.3.8.6), encoded by BJKHBEAE_00287.
- NAD + 3alpha,7alpha,24-Trihydroxy-5beta-cholestanoyl-CoA <-> H+ + NADH + 3alpha,7alpha-Dihydroxy-5beta-24-oxocholestanoyl-CoA in the cytosol. 3alpha,7alpha,24-trihydroxy-5beta-cholestanoyl-CoA:NAD+ oxidoreductase (EC 1.1.1.35), encoded by BJKHBEAE_00963 or BJKHBEAE_03119 or BJKHBEAE_04011.
- CoA + 3alpha,7alpha-Dihydroxy-5beta-24-oxocholestanoyl-CoA -> Propionyl-CoA + Chenodeoxyglycocholoyl-CoA in the cytosol. acetyl-CoA C-acyltransferase, putative / 3-ketoacyl-CoA thiolase, putative (EC 2.3.1.16, 2.3.1.9), encoded by BJKHBEAE_00895 or BJKHBEAE_00962 or BJKHBEAE_01083 or BJKHBEAE_03118 or BJKHBEAE_04013.
- NAD + 3alpha,7alpha,12alpha,24-Tetrahydroxy-5beta-cholestanoyl-CoA <-> H+ + NADH + 3alpha,7alpha,12alpha-Trihydroxy-5beta-24-oxocholestanoyl-CoA in the cytosol. 3alpha,7alpha,12alpha,24-tetrahydroxy-5beta-cholestanoyl-CoA:NAD+ oxidoreductase (EC 1.1.1.35), encoded by BJKHBEAE_00963 or BJKHBEAE_03119 or BJKHBEAE_04011.
- NAD + (24R,25R)-3alpha,7alpha,12alpha,24-Tetrahydroxy-5beta-cholestan-26- oyl-CoA <-> H+ + NADH + 3alpha,7alpha,12alpha-Trihydroxy-5beta-24-oxocholestanoyl-CoA in the cytosol. 3alpha,7alpha,12alpha,24-tetrahydroxy-5beta-cholestanoyl-CoA:NAD+ oxidoreductase (EC 1.1.1.35), encoded by BJKHBEAE_00963 or BJKHBEAE_03119 or BJKHBEAE_04011.
- NAD + (Hydroxymethylphenyl)succinyl-CoA <-> H+ + NADH + Benzoylsuccinyl-CoA in the cytosol. (3S)-3-Hydroxyacyl-CoA:NAD+ oxidoreductase (EC 1.1.1.35), encoded by BJKHBEAE_00963 or BJKHBEAE_03119 or BJKHBEAE_04011.
- H+ + NADH + 3-Oxoadipyl-CoA -> NAD + (3S)-3-Hydroxyadipyl-CoA in the cytosol. (S)-3-hydroxyacyl-CoA:NAD+ oxidoreductase (EC 1.1.1.35), encoded by BJKHBEAE_00963 or BJKHBEAE_03119 or BJKHBEAE_04011.
- NAD + 3-Hydroxy-5-methylhex-4-enoyl-CoA <-> H+ + NADH + 5-Methyl-3-oxo-4-hexenoyl-CoA in the cytosol. 3-hydroxy-5-methylhex-4-enoyl-CoA:NAD+ oxidoreductase (EC 1.1.1.35), encoded by BJKHBEAE_00963 or BJKHBEAE_03119 or BJKHBEAE_04011.
- NAD + (S)-3-Hydroxyoctadecanoyl-CoA -> H+ + NADH + 3-Oxostearoyl-CoA in the cytosol. 3-hydroxyacyl-CoA dehydrogenase (3-oxooctadecanoyl-CoA) (EC 1.1.1.35), encoded by BJKHBEAE_00963 or BJKHBEAE_03119 or BJKHBEAE_04011.
- CoA + 3-Oxostearoyl-CoA -> H+ + Acetyl-CoA + Palmitoyl-CoA in the cytosol. 3-ketoacyl-CoA thiolase (EC 2.3.1.16, 2.3.1.9), encoded by BJKHBEAE_00895 or BJKHBEAE_00962 or BJKHBEAE_01083 or BJKHBEAE_03118 or BJKHBEAE_04013.
- H2O + 2-amino-2-deoxyisochorismic acid -> H+ + Pyruvate + trans-2,3-dihydro-3-hydroxyanthranilic acid in the cytosol. phenazine-1-carboxylic acid synthesis, step 2 (EC 1.1.1.399), encoded by BJKHBEAE_02374 or BJKHBEAE_02682 or BJKHBEAE_03185.
- NAD + (2R)-3-hydroxy-2-methylpropanoate <-> H+ + NADH + (2S)-2-methyl-3-oxopropanoate in the cytosol. 3-Hydroxy-2-methylpropanoate:NAD+ oxidoreductase (EC 1.1.1.35), encoded by BJKHBEAE_00963 or BJKHBEAE_03119 or BJKHBEAE_04011.

Genes: BJKHBEAE_00895, BJKHBEAE_00962, BJKHBEAE_01083, BJKHBEAE_03118, BJKHBEAE_04013, BJKHBEAE_00227, BJKHBEAE_00295, BJKHBEAE_01086, BJKHBEAE_01085, BJKHBEAE_00963, BJKHBEAE_03119, BJKHBEAE_04011, BJKHBEAE_04003, BJKHBEAE_00287, BJKHBEAE_02374, BJKHBEAE_02682, BJKHBEAE_03185